One subsystem of metacyc_16_0_correct_with_REVERSE (sthiele/pyasp), a genome-scale metabolic model of an organism or community that the file does not name: 7 reactions.
The model file names no subsystems; reactions are grouped by the subsystem or pathway that their identifiers have in BiGG, VMH, KEGG or MetaCyc, so a group may be only a fragment of its pathway.

- gibberellin A12: C20H26O4 + oxygen: O2 + 2-oxoglutarate: C5H4O5 -> GA15 (open lactone form): C20H26O5 + CO2: CO2 + succinate: C4H4O4 in the CCO-CYTOSOL. (gibberellin-44),2-oxoglutarate:oxygen oxidoreductase, no gene assigned.
- GA15 (open lactone form): C20H26O5 + 2-oxoglutarate: C5H4O5 + oxygen: O2 -> GA24: C20H24O5 + succinate: C4H4O4 + CO2: CO2 + H2O: H2O in the CCO-CYTOSOL. (gibberellin-44),2-oxoglutarate:oxygen oxidoreductase, no gene assigned.
- GA24: C20H24O5 + 2-oxoglutarate: C5H4O5 + oxygen: O2 -> GA36: C20H24O6 + succinate: C4H4O4 + CO2: CO2 in the CCO-CYTOSOL. rxn04208, no gene assigned.
- GA24: C20H24O5 + oxygen: O2 + 2-oxoglutarate: C5H4O5 -> H+: H + gibberellin A9: C19H23O4 + 2 CO2: CO2 + succinate: C4H4O4 in the CCO-CYTOSOL. RXN1F-164, no gene assigned.
- gibberellin A9: C19H23O4 + 2-oxoglutarate: C5H4O5 + oxygen: O2 -> gibberellin A4: C19H23O5 + succinate: C4H4O4 + CO2: CO2 in the CCO-CYTOSOL. (gibberellin-20),2-oxoglutarate:oxygen oxidoreductase, no gene assigned.
- GA24: C20H24O5 + oxygen: O2 + 2-oxoglutarate: C5H4O5 -> H+: H + GA25: C20H23O6 + CO2: CO2 + succinate: C4H4O4 in the CCO-CYTOSOL. RXN1F-99, no gene assigned.
- GA25: C20H23O6 + 2-oxoglutarate: C5H4O5 + oxygen: O2 -> GA13: C20H23O7 + succinate: C4H4O4 + CO2: CO2 in the CCO-CYTOSOL. RXN-6541, no gene assigned.

Subsystem: superpathway of gibberellin biosynthesis